Carotenoid biosynthesis - Burkholderia mallei SAVP1
KEGG pathway bmv00906
Organism: Burkholderia mallei SAVP1 (Prokaryotes > Bacteria > Betaproteobacteria > Burkholderia)
The steps and any description are KEGG's general ones. This genome's genes are matched to them by orthology.
Class: Metabolism > Metabolism of terpenoids and polyketides

Reactions
* Geranylgeranyl diphosphate => Prephytoene diphosphate. 2 Geranylgeranyl diphosphate <=> Diphosphate + Prephytoene diphosphate (R02065, EC 2.5.1.32). Catalysed by 15-cis-phytoene synthase: BMASAVP1_A1975.
* Prephytoene diphosphate => 15-cis-Phytoene. Prephytoene diphosphate <=> Diphosphate + 15-cis-Phytoene (R04218, EC 2.5.1.32). Catalysed by 15-cis-phytoene synthase: BMASAVP1_A1975.
* Prephytoene diphosphate => 15-cis-Phytoene. Prephytoene diphosphate <=> all-trans-Phytoene + Diphosphate (R07270, EC 2.5.1.32). Catalysed by 15-cis-phytoene synthase: BMASAVP1_A1975.
